I49 (AGStecher/OMM12-Resource): indole-3-acetate biosynthesis II
Organism: Limosilactobacillus reuteri
10 reactions and 5 genes.

1. Acetamide amidohydrolase, EC 3.5.1.4
   H2O + Acetamide => NH3 + Acetate  (cytosol)
   Genes: QQR14291_1

2. L-Tryptophan:2-oxoglutarate aminotransferase, EC 2.6.1.1, 2.6.1.57, 2.6.1.27
   2-Oxoglutarate + L-Tryptophan <=> L-Glutamate + Indolepyruvate  (cytosol)
   Genes: QQR14494_1 or QQR14873_1 or QQR14978_1 or QQR15534_1

3. 5-Hydroxy-L-tryptophan:2-oxoglutarate aminotransferase, EC 2.6.1.1, 2.6.1.57, 2.6.1.27
   2-Oxoglutarate + 5-Hydroxy-L-tryptophan <=> L-Glutamate + 5-Hydroxyindolepyruvate  (cytosol)
   Genes: QQR14494_1 or QQR14873_1 or QQR14978_1 or QQR15534_1

4. 2-phenylacetamide amidohydrolase, EC 3.5.1.4
   H2O + H+ + 2-Phenylacetamide => NH3 + PACT  (cytosol)
   Genes: QQR14291_1

5. Indole-3-acetamide amidohydrolase, EC 3.5.1.4
   H2O + Indole-3-acetamide => NH3 + Indoleacetate  (cytosol)
   Genes: QQR14291_1

6. 4-Guanidinobutanamide amidohydrolase, EC 3.5.1.4
   H2O + 4-Guanidinobutanamide => NH3 + 4-Guanidinobutanoate  (cytosol)
   Genes: QQR14291_1

7. AMID5, EC 3.5.1.4
   H2O + Acrylamide => NH3 + Acrylate  (cytosol)
   Genes: QQR14291_1

8. Acylamide aminohydrolase, EC 3.5.1.4
   H2O + Benzamide => NH3 + Benzoate  (cytosol)
   Genes: QQR14291_1

9. Monocarboxylic acid amide amidohydrolase, EC 3.5.1.4
   H2O + Monocarboxylic acid amide => NH3 + Carboxylic acid  (cytosol)
   Genes: QQR14291_1

10. Nicotinamidase, EC 3.5.1.4
   H2O + Nicotinamide => NH3 + Niacin  (cytosol)
   Genes: QQR14291_1

Genes: QQR14291_1, QQR14494_1, QQR14873_1, QQR14978_1, QQR15534_1